Energy Production and Conversion in an organism or community that the file does not name
Subsystem of SRR9219816.asm1 (Gibbons-Lab/2021_microbiome_course_data), a genome-scale metabolic model of an organism or community that the file does not name. It holds 6 reactions and 7 genes.
The model file names no subsystems; reactions are grouped by the subsystem or pathway that their identifiers have in BiGG, VMH, KEGG or MetaCyc, so a group may be only a fragment of its pathway.

reaction | equation | compartment | EC | gene rule | PMID
6PHBG2: Salicin 6-phosphate glucohydrolase | H2O + Salicin 6-phosphate ⇌ 2-(Hydroxymethyl)phenol + Beta D glucose 6 phosphate | cytosol | - | k141_28_229 | -
ACLS_a: Acetolactate synthase | H+ + Pyruvate + Thiamine diphosphate → CO2 + Hydroxy ethyl Thiamin diphosphate | cytosol | 2.2.1.6 | k141_44_47 and k141_44_48 | -
GAPD_1: Glyceraldehyde-3-phosphate dehydrogenase | Glyceraldehyde 3-phosphate + NAD+ + Phosphate → 3-Phospho-D-glyceroyl phosphate + NADH + H+ | cytosol | - | k141_10_62 | -
PFK_4: Phosphofructokinase (s7p) | ATP + Sedoheptulose 7-phosphate → ADP + Sedoheptulose 1,7-bisphosphate + H+ | cytosol | - | k141_27_51 | -
POX3: Pyruvate:menaquinone oxidoreductase | H2O + Menaquinone 7 + Pyruvate → Acetate + CO2 + Menaquinol 7 | cytosol | - | k141_15_306 | -
ACS_1: Acetyl-CoA synthetase | Acetate + ATP + CoA → Acetyl-CoA + AMP + Diphosphate | cytosol | - | k141_25_186 | -